bin25.mdl (vicru93/Community-scale-metabolic-modelling-in-AD): Cysteine and methionine metabolism
Organism: an organism or community that the file does not name
18 reactions and 30 genes.
The model file names no subsystems; reactions are grouped by the subsystem or pathway that their identifiers have in BiGG, VMH, KEGG or MetaCyc, so a group may be only a fragment of its pathway.

1. acetyl-CoA:L-serine O-acetyltransferase, EC 2.3.1.30
   Acetyl-CoA + L-Serine → CoA + O-Acetyl-L-serine  (cytosol)
   Genes: bin25_SPAdes_re-assembly_contigs.fa_assembly.RAST.CDS.1868_mRNA and bin25_SPAdes_re-assembly_contigs.fa_assembly.RAST.CDS.1868

2. O3-acetyl-L-serine:hydrogen-sulfide 2-amino-2-carboxyethyltransferase, EC 2.5.1.47, 2.5.1.65
   H2S + O-Acetyl-L-serine → Acetate + L-Cysteine  (cytosol)
   Genes: bin25_SPAdes_re-assembly_contigs.fa_assembly.RAST.CDS.2001_mRNA and bin25_SPAdes_re-assembly_contigs.fa_assembly.RAST.CDS.1087 and bin25_SPAdes_re-assembly_contigs.fa_assembly.RAST.CDS.1760_mRNA and bin25_SPAdes_re-assembly_contigs.fa_assembly.RAST.CDS.2001 and bin25_SPAdes_re-assembly_contigs.fa_assembly.RAST.CDS.1087_mRNA and bin25_SPAdes_re-assembly_contigs.fa_assembly.RAST.CDS.1760

3. L-Cysteine:2-oxoglutarate aminotransferase, EC 2.6.1.3, 2.6.1.1
   2-Oxoglutarate + L-Cysteine ⇌ L-Glutamate + Mercaptopyruvate  (cytosol)
   Genes: bin25_SPAdes_re-assembly_contigs.fa_assembly.RAST.CDS.1780 and bin25_SPAdes_re-assembly_contigs.fa_assembly.RAST.CDS.1130 and bin25_SPAdes_re-assembly_contigs.fa_assembly.RAST.CDS.1130_mRNA

4. L-Cysteate:2-oxoglutarate aminotransferase, EC 2.6.1.1
   2-Oxoglutarate + L-Cysteate ⇌ L-Glutamate + 3-Sulfopyruvate  (cytosol)
   Genes: bin25_SPAdes_re-assembly_contigs.fa_assembly.RAST.CDS.1780 and bin25_SPAdes_re-assembly_contigs.fa_assembly.RAST.CDS.1130 and bin25_SPAdes_re-assembly_contigs.fa_assembly.RAST.CDS.1130_mRNA

5. O-Succinyl-L-homoserine succinate-lyase (adding cysteine), EC 2.5.1.48, 4.2.99.9
   L-Cysteine + O-Succinyl-L-homoserine → Succinate + H+ + (2R)-2-azaniumyl-4-{[(2R)-2-azaniumyl-2-carboxylatoethyl]sulfanyl}butanoate  (cytosol)
   Genes: bin25_SPAdes_re-assembly_contigs.fa_assembly.RAST.CDS.1757 and bin25_SPAdes_re-assembly_contigs.fa_assembly.RAST.CDS.2241

6. O-acetyl-L-homoserine:hydrogen sulfide S-(3-amino-3-carboxypropyl)transferase, EC 4.2.99.10, 2.5.1.49
   H2S + O-Acetyl-L-homoserine → Acetate + Homocysteine  (cytosol)
   Genes: bin25_SPAdes_re-assembly_contigs.fa_assembly.RAST.CDS.1757 and bin25_SPAdes_re-assembly_contigs.fa_assembly.RAST.CDS.2241

7. 5-Methyltetrahydrofolate:L-homocysteine S-methyltransferase, EC 2.1.1.13
   Homocysteine + 5-Methyltetrahydrofolate ⇌ L-Methionine + Tetrahydrofolate  (cytosol)
   Genes: bin25_SPAdes_re-assembly_contigs.fa_assembly.RAST.CDS.241 and bin25_SPAdes_re-assembly_contigs.fa_assembly.RAST.CDS.241_mRNA

8. ATP:L-methionine S-adenosyltransferase, EC 2.5.1.6
   H2O + ATP + L-Methionine → Phosphate + PPi + S-Adenosyl-L-methionine + H+  (cytosol)
   Genes: bin25_SPAdes_re-assembly_contigs.fa_assembly.RAST.CDS.737 and bin25_SPAdes_re-assembly_contigs.fa_assembly.RAST.CDS.737_mRNA

9. S-adenosyl-L-methionine carboxy-lyase [(5-deoxy-5-adenosyl)(3-aminopropyl)methylsulfonium-forming], EC 4.1.1.50
   S-Adenosyl-L-methionine + H+ → CO2 + S-Adenosylmethioninamine  (cytosol)
   Genes: bin25_SPAdes_re-assembly_contigs.fa_assembly.RAST.CDS.1267 or bin25_SPAdes_re-assembly_contigs.fa_assembly.RAST.CDS.133

10. S-Adenosylmethioninamine:putrescine 3-aminopropyltransferase, EC 2.5.1.16
   Putrescine + S-Adenosylmethioninamine → H+ + 5-Methylthioadenosine + Spermidine  (cytosol)
   Genes: bin25_SPAdes_re-assembly_contigs.fa_assembly.RAST.CDS.1136_mRNA and bin25_SPAdes_re-assembly_contigs.fa_assembly.RAST.CDS.1136

11. S-methyl-5'-thioadenosine:phosphate S-methyl-5-thio-alpha-D-ribosyl-transferase, EC 2.4.2.28
   Phosphate + 5-Methylthioadenosine ⇌ Adenine + methylthioribose-1-phosphate  (cytosol)
   Genes: bin25_SPAdes_re-assembly_contigs.fa_assembly.RAST.CDS.83_mRNA and bin25_SPAdes_re-assembly_contigs.fa_assembly.RAST.CDS.83

12. 5-Methylthio-5-deoxy-D-ribose-1-phosphate ketol-isomerase, EC 5.3.1.23
   methylthioribose-1-phosphate ⇌ methylthioribulose-1-phosphate  (cytosol)
   Genes: bin25_SPAdes_re-assembly_contigs.fa_assembly.RAST.CDS.82_mRNA and bin25_SPAdes_re-assembly_contigs.fa_assembly.RAST.CDS.82

13. S-adenosyl-L-methionine methylthioadenosine-lyase (1-aminocyclopropane-1-carboxylate-forming), EC 4.4.1.14
   H+ + 5-Methylthioadenosine + 1-Aminocyclopropane-1-carboxylate → S-Adenosyl-L-methionine  (cytosol)

14. L-methionine:oxidized-thioredoxin S-oxidoreductase, EC 1.8.4.13, 1.8.4.14
   H2O + L-Methionine + trdox ⇌ L-Methionine S-oxide + trdrd  (cytosol)
   Genes: bin25_SPAdes_re-assembly_contigs.fa_assembly.RAST.CDS.2251

15. O-acetyl-L-homoserine acetate-lyase (L-homocysteine forming)
   H2S2O3 + O-Acetyl-L-homoserine + trdrd → Acetate + H+ + Sulfite + Homocysteine + trdox  (cytosol)
   Genes: bin25_SPAdes_re-assembly_contigs.fa_assembly.RAST.CDS.1757 and bin25_SPAdes_re-assembly_contigs.fa_assembly.RAST.CDS.2241

16. S-Adenosyl-L-homocysteine hydrolase, EC 3.3.1.1
   H2O + S-Adenosyl-homocysteine → Homocysteine + Adenosine  (cytosol)
   Genes: bin25_SPAdes_re-assembly_contigs.fa_assembly.RAST.CDS.952_mRNA and bin25_SPAdes_re-assembly_contigs.fa_assembly.RAST.CDS.952

17. Succinyl-CoA:L-homoserine O-succinyltransferase, EC 2.3.1.46
   Succinyl-CoA + L-Homoserine → CoA + O-Succinyl-L-homoserine  (cytosol)
   Genes: bin25_SPAdes_re-assembly_contigs.fa_assembly.RAST.CDS.186_mRNA and bin25_SPAdes_re-assembly_contigs.fa_assembly.RAST.CDS.186

18. O4-succinyl-L-homoserine:hydrogen sulfide S-(3-amino-3-carboxypropyl)transferase, EC 2.5.1.48, 2.5.1.-
   H2S + O-Succinyl-L-homoserine → Succinate + Homocysteine  (cytosol)
   Genes: bin25_SPAdes_re-assembly_contigs.fa_assembly.RAST.CDS.1757 and bin25_SPAdes_re-assembly_contigs.fa_assembly.RAST.CDS.2241

Genes: bin25_SPAdes_re-assembly_contigs.fa_assembly.RAST.CDS.1868_mRNA, bin25_SPAdes_re-assembly_contigs.fa_assembly.RAST.CDS.1868, bin25_SPAdes_re-assembly_contigs.fa_assembly.RAST.CDS.2001_mRNA, bin25_SPAdes_re-assembly_contigs.fa_assembly.RAST.CDS.1087, bin25_SPAdes_re-assembly_contigs.fa_assembly.RAST.CDS.1760_mRNA, bin25_SPAdes_re-assembly_contigs.fa_assembly.RAST.CDS.2001, bin25_SPAdes_re-assembly_contigs.fa_assembly.RAST.CDS.1087_mRNA, bin25_SPAdes_re-assembly_contigs.fa_assembly.RAST.CDS.1760, bin25_SPAdes_re-assembly_contigs.fa_assembly.RAST.CDS.82_mRNA, bin25_SPAdes_re-assembly_contigs.fa_assembly.RAST.CDS.82, bin25_SPAdes_re-assembly_contigs.fa_assembly.RAST.CDS.83_mRNA, bin25_SPAdes_re-assembly_contigs.fa_assembly.RAST.CDS.83, bin25_SPAdes_re-assembly_contigs.fa_assembly.RAST.CDS.1757, bin25_SPAdes_re-assembly_contigs.fa_assembly.RAST.CDS.2241, bin25_SPAdes_re-assembly_contigs.fa_assembly.RAST.CDS.737, bin25_SPAdes_re-assembly_contigs.fa_assembly.RAST.CDS.737_mRNA, bin25_SPAdes_re-assembly_contigs.fa_assembly.RAST.CDS.1780, bin25_SPAdes_re-assembly_contigs.fa_assembly.RAST.CDS.1130, bin25_SPAdes_re-assembly_contigs.fa_assembly.RAST.CDS.1130_mRNA, bin25_SPAdes_re-assembly_contigs.fa_assembly.RAST.CDS.2251, bin25_SPAdes_re-assembly_contigs.fa_assembly.RAST.CDS.241, bin25_SPAdes_re-assembly_contigs.fa_assembly.RAST.CDS.241_mRNA, bin25_SPAdes_re-assembly_contigs.fa_assembly.RAST.CDS.1136_mRNA, bin25_SPAdes_re-assembly_contigs.fa_assembly.RAST.CDS.1136, bin25_SPAdes_re-assembly_contigs.fa_assembly.RAST.CDS.952_mRNA, bin25_SPAdes_re-assembly_contigs.fa_assembly.RAST.CDS.952, bin25_SPAdes_re-assembly_contigs.fa_assembly.RAST.CDS.186_mRNA, bin25_SPAdes_re-assembly_contigs.fa_assembly.RAST.CDS.186, bin25_SPAdes_re-assembly_contigs.fa_assembly.RAST.CDS.1267, bin25_SPAdes_re-assembly_contigs.fa_assembly.RAST.CDS.133